Skeletal Muscle ['T3(81459)'] (ACabbia/tissueModels-distance): Taurine and hypotaurine metabolism
Organism: an organism or community that the file does not name
6 reactions and 5 genes.
The model file names no subsystems; reactions are grouped by the subsystem or pathway that their identifiers have in BiGG, VMH, KEGG or MetaCyc, so a group may be only a fragment of its pathway.

- L-cysteine + dioxygen -> 3-sulfino-L-alanine(1-) + 2 proton in the cytoplasm. cysteine oxidase (EC 1.13.11.20), encoded by HGNC:1795.
- 3-sulfino-L-alanine(1-) + 2 proton -> carbon dioxide + hypotaurine in the cytoplasm. 3-Sulfino-L-alanine carboxy-lyase (EC 4.1.1.29), encoded by HGNC:18966 or HGNC:4092 or HGNC:4093.
- water + hypotaurine + NAD(1-) <-> proton + NADH(2-) + taurine in the cytoplasm. hypotaurine:NAD+ oxidoreductase Taurine and hypotaurine metabolism EC:1.8.1.3, no gene assigned.
- sodium(1+) [cytoplasm] + taurine [cytoplasm] <-> sodium(1+) [peroxisome] + taurine [peroxisome]. taurine transport (sodium symport) (cytosol to peroxisome), encoded by HGNC:11052.
- 2 3-sulfino-L-alanine(1-) + 2 proton + dioxygen -> 2 L-cysteate(1-) in the cytoplasm. cysteinesulfinic acid oxidase, no gene assigned.
- L-cysteate(1-) + proton -> carbon dioxide + taurine in the cytoplasm. 3-Sulfoalanine carboxy-lyase (EC 4.1.1.15, 4.1.1.29), encoded by HGNC:18966 or HGNC:4092 or HGNC:4093.

Genes: HGNC:18966, HGNC:4092, HGNC:4093, HGNC:1795, HGNC:11052